One subsystem of AGORA2 Campylobacter coli 1909, a genome-scale metabolic model of Campylobacter coli 1909, version 2.01: 4 reactions and 2 genes.

- Coniferaldehyde + Water + Nicotinamide adenine dinucleotide phosphate <-> Ferulate + 2 proton + Nicotinamide adenine dinucleotide phosphate - reduced in the cytosol. Coniferyl aldehyde:NADP oxidoreductase, encoded by CCO55_RS01285 or hemA.
- Coniferaldehyde + Water + Nicotinamide adenine dinucleotide <-> Ferulate + 2 proton + Nicotinamide adenine dinucleotide - reduced in the cytosol. Coniferyl aldehyde:NAD oxidoreductase, encoded by hemA or CCO55_RS01285.
- Water + Nicotinamide adenine dinucleotide phosphate + Sinapaldehyde <-> 2 proton + Nicotinamide adenine dinucleotide phosphate - reduced + Sinapate in the cytosol. sinapoyl aldehyde:NADP oxidoreductase, encoded by hemA or CCO55_RS01285.
- Water + Nicotinamide adenine dinucleotide + Sinapaldehyde <-> 2 proton + Nicotinamide adenine dinucleotide - reduced + Sinapate in the cytosol. sinapoyl aldehyde:NAD oxidoreductase, encoded by CCO55_RS01285 or hemA.

Genes: CCO55_RS01285, hemA

Subsystem: Phenylpropanoid biosynthesis